One subsystem of AGORA 1.03 Pseudomonas monteilii NBRC 103158 = DSM 14164, a genome-scale metabolic model of Pseudomonas monteilii NBRC 103158 = DSM 14164: 19 reactions and 17 genes.

1. L-aspartate oxidase, EC 1.4.3.16, 1.4.3.2
   L-aspartate(1-) + H2O + O2 → Hydrogen peroxide + Ammonium + Oxaloacetate  (cytosol)
   Genes: g.242449.CDS.275

2. L-aspartate oxidase, EC 1.5.99
   L-aspartate(1-) + Fumarate → H+ + Iminoaspartate + Succinate  (cytosol)

3. quinolinate synthase, EC 2.5.1.72
   Dihydroxyacetone phosphate + Iminoaspartate → 2 H2O + phosphate + quinolinate(2-)  (cytosol)
   Genes: g.242449.CDS.1743

4. Nicotinate-Nucleotide Diphosphorylase (Carboxylating), EC 2.4.2.19
   2 H+ + 5-Phospho-alpha-D-ribose 1-diphosphate + quinolinate(2-) → CO2 + Nicotinate D-ribonucleotide + Diphosphate  (cytosol)
   Genes: g.242449.CDS.4714 or g.242449.CDS.3139

5. Nicotinate-Nucleotide Adenylyltransferase, EC 2.7.7.1, 2.7.7.18
   ATP + H+ + Nicotinate D-ribonucleotide → Deamino-NAD+ + Diphosphate  (cytosol)
   Genes: g.242449.CDS.44 or g.242449.CDS.44

6. NAD synthase (nh3), EC 6.3.1.5, 6.3.5.1
   ATP + Deamino-NAD+ + Ammonium → AMP + H+ + NAD+ + Diphosphate  (cytosol)
   Genes: g.242449.CDS.771

7. NAD Synthase (Glutamine-Hydrolysing), EC 6.3.5.1
   ATP + Deamino-NAD+ + L-glutamine + H2O → AMP + L-glutamate(1-) + H+ + NAD+ + Diphosphate  (cytosol)

8. Nicotinate-nucleotide dimethylbenzimidazole phosphoribosyltransferase, EC 2.4.2.21
   5,6-Dimethylbenzimidazole + Nicotinate D-ribonucleotide → N1-(5-Phospho-alpha-D-ribosyl)-5,6-dimethylbenzimidazole + H+ + Nicotinate  (cytosol)
   Genes: g.242449.CDS.976

9. NAPRTase, EC 2.4.2.11
   H+ + Nicotinate + 5-Phospho-alpha-D-ribose 1-diphosphate → Nicotinate D-ribonucleotide + Diphosphate  (cytosol)
   Genes: g.242449.CDS.923

10. Nicotinate D-Ribonucleotide Phosphohydrolase, EC 3.1.3.-, 3.1.3.5
   H2O + Nicotinate D-ribonucleotide → Nicotinate D-ribonucleoside + phosphate  (cytosol)
   Genes: g.242449.CDS.5060

11. nucleotide phosphatase, EC 2.4.2.1
   H+ + Nicotinate + alpha-D-Ribose 1-phosphate ⇌ Nicotinate D-ribonucleoside + phosphate  (cytosol)
   Genes: g.242449.CDS.866

12. L-aspartate oxidase, EC 1.4.3.16
   L-aspartate(1-) + O2 → Hydrogen peroxide + H+ + Iminoaspartate  (cytosol)
   Genes: g.242449.CDS.275

13. NAD Kinase, EC 2.7.1.23
   ATP + NAD+ → ADP + H+ + NADP+  (cytosol)
   Genes: g.242449.CDS.3571

14. NAD kinase (dTTP), EC 2.7.1.23
   dTTP + NAD+ → dTDP + H+ + NADP+  (cytosol)
   Genes: g.242449.CDS.3571

15. nicotinamide-nucleotide adenylyltransferase, EC 2.7.7.1, 2.7.7.18
   ATP + H+ + NMN → NAD+ + Diphosphate  (cytosol)
   Genes: g.242449.CDS.44

16. NMN phosphatase
   ADP + H+ + NMN → ATP + N-Ribosylnicotinamide  (cytosol)
   Genes: g.242449.CDS.1171 or g.242449.CDS.5025

17. Purine-Nucleoside Phosphorylase, EC 2.4.2, 2.4.2.1
   phosphate + N-Ribosylnicotinamide ⇌ H+ + Nicotinamide + alpha-D-Ribose 1-phosphate  (cytosol)
   Genes: g.242449.CDS.866

18. NAD(P) transhydrogenase (B-specific)
   NAD+ + NADPH ⇌ NADH + NADP+  (cytosol)
   Genes: g.242449.CDS.4106 or (g.242449.CDS.4193 or g.242449.CDS.3968) or g.242449.CDS.4305

19. NAD(P) transhydrogenase, EC 1.6.1.1
   2 H+ [extracellular space] + NADH [cytosol] + NADP+ [cytosol] → 2 H+ [cytosol] + NAD+ [cytosol] + NADPH [cytosol]
   Genes: ((g.242449.CDS.3968 or g.242449.CDS.4193) and g.242449.CDS.4305) or g.242449.CDS.4106

Subsystem: NAD metabolism